Porphyrin metabolism in an organism or community that the file does not name
Subsystem of Model Exported from COBRA Toolbox (emilpaulitz/PCM), a genome-scale metabolic model of an organism or community that the file does not name. It holds 3 reactions and 6 genes.

- Uroporphyrinogen I -> 4 CO2, carbon dioxide + Coproporphyrinogen I in the chloroplast. uroporphyrinogen I carboxy-lyase (EC 4.1.1.37), encoded by LOC104448542 or LOC104454453 or lcl_NC_052618.1_prot_XP_010067599.2_3488. Imported from aragem model, gpr from Uniprot
- 2 S-Adenosylmethionine + Coproporphyrinogen_III -> 2 CO2, carbon dioxide + 2 L-Methionine + Protoporphyrinogen_IX + 2 5'-Deoxyadenosine in the chloroplast. coproporphyrinogen-III:S-adenosyl-L-methionine oxidoreductase(decarboxylating) (EC 1.3.98.3), encoded by Potri.015G090400 or Potri.012G092900. Evidence and GPR from Uniprot or BRENDA
- H2O, water + 2 H+, proton + [PR010301] trans_trans-Farnesyl_diphosphate + Heme -> Diphosphate, Pyrophosphate + Heme O in the chloroplast. (2E,6E)-farnesyl-diphosphate:protoheme IX farnesyltranstransferase (EC 2.5.1.141), encoded by Potri.002G216100. Evidence and GPR from Uniprot or BRENDA

Genes: LOC104448542, LOC104454453, lcl_NC_052618.1_prot_XP_010067599.2_3488, Potri.015G090400, Potri.012G092900, Potri.002G216100